Ether lipid metabolism in Metallosphaera sedula (strain ATCC 51363 / DSM 5348)
Subsystem of Path2Models BMID000000141490, a genome-scale metabolic model of Metallosphaera sedula (strain ATCC 51363 / DSM 5348). It holds 2 reactions and 2 genes.
The model assigns no subsystems; reactions are grouped by the KEGG pathway of their KEGG reaction, so a group may be only a fragment of its pathway. Arrows are two-way because the pipeline did not curate directions.

- H(+) + phosphoethanolamine + 1-O-(alk-1-enyl)-2-O-acylglycerol <=> 1-(alk-1-enyl)-2-acyl-sn-glycero-3-phosphoethanolamine + H2O in the intracellular. Plasmenylethanolamine ethanolamine phosphohydrolase (EC 3.1.4.3), encoded by MSED_RS05115 [Msed_1010] or MSED_RS05245 [Msed_1035].
- H(+) + 1-(alk-1-enyl)-2-acyl-sn-glycero-3-phosphoethanolamine + CMP <=> 1-O-(alk-1-enyl)-2-O-acylglycerol + CDP-ethanolamine(1-) in the intracellular. R07384 (EC 2.7.8.1), encoded by MSED_RS05115 [Msed_1010] or MSED_RS05245 [Msed_1035].